AU3 (SystemsBioinformatics/pub-data): map00061
Organism: Lactiplantibacillus plantarum WCFS1
77 reactions and 27 genes.

reaction | equation | compartment | EC | gene rule | PMID
Enoyl-[acyl-carrier-protein] reductase (NADPH) (n-C12:1) | Nicotinamide adenine dinucleotide phosphate - reduced + H+ + Trans-3-cis-5-dodecenoyl-[acyl-carrier protein] => Cis-dodec-5-enoyl-[acyl-carrier protein] (n-C12:1) + Nicotinamide adenine dinucleotide phosphate | cytosol | 1.3.1.10 | lp_1681 | -
3-oxoacyl-[acyl-carrier-protein] synthase (n-C14:1) | Cis-dodec-5-enoyl-[acyl-carrier protein] (n-C12:1) + H+ + Malonyl-[acyl-carrier protein] => Acyl carrier protein + CO2 + 3-oxo-cis-myristol-7-eoyl-[acyl-carrier protein] | cytosol | 2.3.1.41 | (lp_1675) or (lp_0588) or (lp_1671) | -
3-oxoacyl-[acyl-carrier-protein] reductase (n-C14:1) | Nicotinamide adenine dinucleotide phosphate - reduced + H+ + 3-oxo-cis-myristol-7-eoyl-[acyl-carrier protein] => (R)-3-hydroxy-cis-myristol-7-eoyl-[acyl-carrier protein] + Nicotinamide adenine dinucleotide phosphate | cytosol | 1.1.1.100 | (lp_1674) or (lp_3033) or (lp_0364) or (lp_1668) or (lp_2568) or (lp_2089) | -
Acetyl-CoA ACP transacylase | Acetyl-CoA + Acyl carrier protein <=> Coenzyme A + Acetyl-ACP | cytosol | 2.3.1.-, 2.3.1.179, 2.3.1.180 | (lp_0588 and lp_1629) or (lp_1671 and lp_1629) or (lp_0588 and lp_1672) or (lp_1671 and lp_1672) or (lp_0588) or (lp_1671) or (lp_1675) | -
Beta-ketoacyl-ACP synthase | Malonyl-[acyl-carrier protein] + Acetyl-ACP + H+ => Acyl carrier protein + Acetoacetyl-ACP + CO2 | cytosol | 2.3.1.-, 2.3.1.179, 2.3.1.180 | (lp_1675) or (lp_0588) or (lp_1671) or (lp_1671 and lp_1675) or (lp_1671 and lp_0588) or (lp_0588 and lp_1675) | -
Malonyl-CoA-ACP transacylase | Acyl carrier protein + Malonyl CoA C24H33N7O19P3S <=> Coenzyme A + Malonyl-[acyl-carrier protein] | cytosol | 2.3.1.-, 2.3.1.0, 2.3.1.39 | (lp_1673 and lp_1629) or (lp_1672 and lp_1673) | -
3-oxoacyl-[acyl-carrier-protein] synthase (n-C14:0) | Malonyl-[acyl-carrier protein] + H+ + Dodecanoyl-ACP (n-C12:0ACP) => 3-Oxotetradecanoyl-[acyl-carrier protein] + Acyl carrier protein + CO2 | cytosol | 2.3.1.86 | (lp_1675) or (lp_0588) or (lp_1671) | -
3-oxoacyl-[acyl-carrier-protein] reductase (n-C14:0) | Nicotinamide adenine dinucleotide phosphate - reduced + 3-Oxotetradecanoyl-[acyl-carrier protein] + H+ <=> Nicotinamide adenine dinucleotide phosphate + (R)-3-Hydroxytetradecanoyl-[acyl-carrier protein] | cytosol | 1.1.1.100, 2.3.1.-, 2.3.1.85 | (lp_0364) or (lp_1668) or (lp_2568) or (lp_2089) or (lp_1674) or (lp_3033) | -
3-hydroxyacyl-[acyl-carrier-protein] dehydratase (n-C14:0) | (R)-3-Hydroxytetradecanoyl-[acyl-carrier protein] => Trans-Tetradec-2-enoyl-[acyl-carrier protein] + H2O | cytosol | 2.3.1.-, 2.3.1.85, 2.3.1.86 | lp_1670 | -
Enoyl-[acyl-carrier-protein] reductase (NADH) (n-C14:0) | H+ + Nicotinamide adenine dinucleotide - reduced + Trans-Tetradec-2-enoyl-[acyl-carrier protein] => Myristoyl-ACP (n-C14:0ACP) + Nicotinamide adenine dinucleotide | cytosol | 2.3.1.- | (lp_1681) or (lp_0912) | -
3-oxoacyl-[acyl-carrier-protein] synthase (n-C16:0) | H+ + Malonyl-[acyl-carrier protein] + Myristoyl-ACP (n-C14:0ACP) => 3-Oxohexadecanoyl-[acyl-carrier protein] + Acyl carrier protein + CO2 | cytosol | 2.3.1.86 | (lp_1675) or (lp_0588) or (lp_1671) | -
3-oxoacyl-[acyl-carrier-protein] reductase (n-C16:0) | Nicotinamide adenine dinucleotide phosphate - reduced + H+ + 3-Oxohexadecanoyl-[acyl-carrier protein] <=> R-3-hydroxypalmitoyl-[acyl-carrier protein] + Nicotinamide adenine dinucleotide phosphate | cytosol | 1.1.1.100, 2.3.1.-, 2.3.1.85 | (lp_0364) or (lp_1668) or (lp_2568) or (lp_2089) or (lp_1674) or (lp_3033) | -
3-hydroxyacyl-[acyl-carrier-protein] dehydratase (n-C16:0) | R-3-hydroxypalmitoyl-[acyl-carrier protein] => Trans-Hexadec-2-enoyl-[acyl-carrier protein] + H2O | cytosol | 2.3.1.-, 2.3.1.85, 2.3.1.86 | lp_1670 | -
Enoyl-[acyl-carrier-protein] reductase (NADH) (n-C16:0) | Nicotinamide adenine dinucleotide - reduced + Trans-Hexadec-2-enoyl-[acyl-carrier protein] + H+ => Nicotinamide adenine dinucleotide + Palmitoyl-ACP (n-C16:0ACP) | cytosol | 1.3.1.9 | (lp_1681) or (lp_0912) | -
3-oxoacyl-[acyl-carrier-protein] synthase (n-C18:0) | Palmitoyl-ACP (n-C16:0ACP) + H+ + Malonyl-[acyl-carrier protein] => Acyl carrier protein + 3-Oxooctadecanoyl-[acyl-carrier protein] + CO2 | cytosol | 2.3.1.41 | (lp_1675) or (lp_0588) or (lp_1671) | -
3-oxoacyl-[acyl-carrier-protein] reductase (n-C18:0) | 3-Oxooctadecanoyl-[acyl-carrier protein] + H+ + Nicotinamide adenine dinucleotide phosphate - reduced <=> (R)-3-Hydroxyoctadecanoyl-[acyl-carrier protein] + Nicotinamide adenine dinucleotide phosphate | cytosol | 1.1.1.100 | (lp_1674) or (lp_3033) or (lp_0364) or (lp_1668) or (lp_2568) or (lp_2089) | -
Enoyl-[acyl-carrier-protein] reductase (NADPH) (n-C16:0) | H+ + Nicotinamide adenine dinucleotide phosphate - reduced + Trans-Hexadec-2-enoyl-[acyl-carrier protein] => Nicotinamide adenine dinucleotide phosphate + Palmitoyl-ACP (n-C16:0ACP) | cytosol | 1.3.1.10 | lp_1681 | -
Enoyl-[acyl-carrier-protein] reductase (NADPH) (n-C14:0) | H+ + Nicotinamide adenine dinucleotide phosphate - reduced + Trans-Tetradec-2-enoyl-[acyl-carrier protein] => Myristoyl-ACP (n-C14:0ACP) + Nicotinamide adenine dinucleotide phosphate | cytosol | 2.3.1.86 | lp_1681 | -
Beta-ketoacyl-ACP synthase (2) | Malonyl-[acyl-carrier protein] + H+ + Acetyl-CoA => CO2 + Coenzyme A + Acetoacetyl-ACP | cytosol | 2.3.1.180 | (lp_0588) or (lp_1671) or (lp_1671 and lp_1675) or (lp_1671 and lp_0588) or (lp_0588 and lp_1675) or (lp_1675) | -
3-oxoacyl-[acyl-carrier-protein] reductase (n-C4:0) | H+ + Acetoacetyl-ACP + Nicotinamide adenine dinucleotide phosphate - reduced <=> (3R)-3-Hydroxyacyl-[acyl-carrier protein] + Nicotinamide adenine dinucleotide phosphate | cytosol | 1.1.1.100 | (lp_0364) or (lp_1668) or (lp_2568) or (lp_2089) or (lp_1674) or (lp_3033) | -
3-oxoacyl-[acyl-carrier-protein] synthase (n-C16:1) | H+ + Malonyl-[acyl-carrier protein] + Cis-tetradec-7-enoyl-[acyl-carrier protein] (n-C14:1) => CO2 + 3-oxo-cis-palm-9-eoyl-[acyl-carrier protein] + Acyl carrier protein | cytosol | 2.3.1.41 | (lp_1675) or (lp_0588) or (lp_1671) | -
3-oxoacyl-[acyl-carrier-protein] reductase (n-C16:1) | H+ + 3-oxo-cis-palm-9-eoyl-[acyl-carrier protein] + Nicotinamide adenine dinucleotide phosphate - reduced => Nicotinamide adenine dinucleotide phosphate + (R)-3-hydroxy-cis-palm-9-eoyl-[acyl-carrier protein] | cytosol | 1.1.1.100 | (lp_0364) or (lp_1668) or (lp_2568) or (lp_2089) or (lp_1674) or (lp_3033) | -
3-oxoacyl-[acyl-carrier-protein] synthase (n-C18:1) | H+ + Malonyl-[acyl-carrier protein] + Cis-hexadec-9-enoyl-[acyl-carrier protein] (n-C16:1) => Acyl carrier protein + CO2 + 3-oxo-cis-vacc-11-enoyl-[acyl-carrier protein] | cytosol | 2.3.1.179 | (lp_1675) or (lp_0588) or (lp_1671) | -
3-oxoacyl-[acyl-carrier-protein] reductase (n-C18:1) | 3-oxo-cis-vacc-11-enoyl-[acyl-carrier protein] + H+ + Nicotinamide adenine dinucleotide phosphate - reduced => Nicotinamide adenine dinucleotide phosphate + (R)-3-hydroxy-cis-vacc-11-enoyl-[acyl-carrier protein] | cytosol | 1.1.1.100 | (lp_0364) or (lp_1668) or (lp_2568) or (lp_2089) or (lp_1674) or (lp_3033) | -
3-oxoacyl-[acyl-carrier-protein] synthase (n-C10:0) | H+ + Octanoyl-ACP (n-C8:0ACP) + Malonyl-[acyl-carrier protein] => 3-Oxodecanoyl-[acyl-carrier protein] + CO2 + Acyl carrier protein | cytosol | 2.3.1.86 | (lp_1675) or (lp_0588) or (lp_1671) | -
3-oxoacyl-[acyl-carrier-protein] reductase (n-C10:0) | H+ + Nicotinamide adenine dinucleotide phosphate - reduced + 3-Oxodecanoyl-[acyl-carrier protein] <=> (R)-3-Hydroxydecanoyl-[acyl-carrier protein] + Nicotinamide adenine dinucleotide phosphate | cytosol | 1.1.1.100, 2.3.1.-, 2.3.1.85 | (lp_1674) or (lp_3033) or (lp_0364) or (lp_1668) or (lp_2568) or (lp_2089) | -
3-hydroxyacyl-[acyl-carrier-protein] dehydratase (n-C10:0) | (R)-3-Hydroxydecanoyl-[acyl-carrier protein] => H2O + Trans-Dec-2-enoyl-[acyl-carrier protein] | cytosol | 2.3.1.-, 2.3.1.85, 2.3.1.86 | lp_1670 | -
Enoyl-[acyl-carrier-protein] reductase (NADH) (n-C10:0) | H+ + Trans-Dec-2-enoyl-[acyl-carrier protein] + Nicotinamide adenine dinucleotide - reduced => Nicotinamide adenine dinucleotide + Decanoyl-ACP (n-C10:0ACP) | cytosol | 2.3.1.- | (lp_1681) or (lp_0912) | -
3-oxoacyl-[acyl-carrier-protein] synthase (n-C12:0) | H+ + Malonyl-[acyl-carrier protein] + Decanoyl-ACP (n-C10:0ACP) => 3-Oxododecanoyl-[acyl-carrier protein] + CO2 + Acyl carrier protein | cytosol | 2.3.1.86 | (lp_1675) or (lp_0588) or (lp_1671) | -
3-oxoacyl-[acyl-carrier-protein] reductase (n-C12:0) | H+ + 3-Oxododecanoyl-[acyl-carrier protein] + Nicotinamide adenine dinucleotide phosphate - reduced <=> Nicotinamide adenine dinucleotide phosphate + (R)-3-Hydroxydodecanoyl-[acyl-carrier protein] | cytosol | 1.1.1.100, 2.3.1.-, 2.3.1.85 | (lp_1674) or (lp_3033) or (lp_0364) or (lp_1668) or (lp_2568) or (lp_2089) | -
3-hydroxyacyl-[acyl-carrier-protein] dehydratase (n-C12:0) | (R)-3-Hydroxydodecanoyl-[acyl-carrier protein] => H2O + Trans-Dodec-2-enoyl-[acyl-carrier protein] | cytosol | 2.3.1.-, 2.3.1.85, 2.3.1.86 | lp_1670 | -
Enoyl-[acyl-carrier-protein] reductase (NADH) (n-C12:0) | H+ + Nicotinamide adenine dinucleotide - reduced + Trans-Dodec-2-enoyl-[acyl-carrier protein] => Dodecanoyl-ACP (n-C12:0ACP) + Nicotinamide adenine dinucleotide | cytosol | 2.3.1.- | (lp_0912) or (lp_1681) | -
Enoyl-[acyl-carrier-protein] reductase (NADPH) (n-C12:0) | H+ + Nicotinamide adenine dinucleotide phosphate - reduced + Trans-Dodec-2-enoyl-[acyl-carrier protein] => Nicotinamide adenine dinucleotide phosphate + Dodecanoyl-ACP (n-C12:0ACP) | cytosol | 2.3.1.86 | lp_1681 | -
Enoyl-[acyl-carrier-protein] reductase (NADPH) (n-C10:0) | Trans-Dec-2-enoyl-[acyl-carrier protein] + H+ + Nicotinamide adenine dinucleotide phosphate - reduced => Nicotinamide adenine dinucleotide phosphate + Decanoyl-ACP (n-C10:0ACP) | cytosol | 2.3.1.86 | lp_1681 | -
3-oxoacyl-[acyl-carrier-protein] synthase (n-C8:0) | Hexanoyl-ACP (n-C6:0ACP) + H+ + Malonyl-[acyl-carrier protein] => 3-Oxooctanoyl-[acyl-carrier protein] + Acyl carrier protein + CO2 | cytosol | 2.3.1.86 | (lp_1675) or (lp_0588) or (lp_1671) | -
3-oxoacyl-[acyl-carrier-protein] reductase (n-C8:0) | Nicotinamide adenine dinucleotide phosphate - reduced + H+ + 3-Oxooctanoyl-[acyl-carrier protein] <=> Nicotinamide adenine dinucleotide phosphate + (R)-3-Hydroxyoctanoyl-[acyl-carrier protein] | cytosol | 1.1.1.100, 2.3.1.-, 2.3.1.85 | (lp_1674) or (lp_3033) or (lp_0364) or (lp_1668) or (lp_2568) or (lp_2089) | -
3-hydroxyacyl-[acyl-carrier-protein] dehydratase (n-C8:0) | (R)-3-Hydroxyoctanoyl-[acyl-carrier protein] => H2O + Trans-Oct-2-enoyl-[acyl-carrier protein] | cytosol | 2.3.1.-, 2.3.1.85, 2.3.1.86 | lp_1670 | -
Enoyl-[acyl-carrier-protein] reductase (NADH) (n-C8:0) | H+ + Nicotinamide adenine dinucleotide - reduced + Trans-Oct-2-enoyl-[acyl-carrier protein] => Octanoyl-ACP (n-C8:0ACP) + Nicotinamide adenine dinucleotide | cytosol | 2.3.1.- | (lp_0912) or (lp_1681) | -
Enoyl-[acyl-carrier-protein] reductase (NADPH) (n-C8:0) | Nicotinamide adenine dinucleotide phosphate - reduced + H+ + Trans-Oct-2-enoyl-[acyl-carrier protein] => Nicotinamide adenine dinucleotide phosphate + Octanoyl-ACP (n-C8:0ACP) | cytosol | 2.3.1.86 | lp_1681 | -
3-oxoacyl-[acyl-carrier-protein] synthase (n-C12:1) | Malonyl-[acyl-carrier protein] + H+ + Cis-dec-3-enoyl-[acyl-carrier protein] (n-C10:1) => Acyl carrier protein + 3-oxo-cis-dodec-5-enoyl-[acyl-carrier protein] + CO2 | cytosol | 2.3.1.41 | (lp_1675) or (lp_0588) or (lp_1671) | -
3-oxoacyl-[acyl-carrier-protein] reductase (n-C12:1) | H+ + 3-oxo-cis-dodec-5-enoyl-[acyl-carrier protein] + Nicotinamide adenine dinucleotide phosphate - reduced => (R)-3-hydroxy-cis-dodec-5-enoyl-[acyl-carrier protein] + Nicotinamide adenine dinucleotide phosphate | cytosol | 1.1.1.100 | (lp_0364) or (lp_1668) or (lp_2568) or (lp_2089) or (lp_1674) or (lp_3033) | -
3-oxoacyl-[acyl-carrier-protein] synthase (n-C6:0) | H+ + Malonyl-[acyl-carrier protein] + Butyryl-ACP (n-C4:0ACP) => Acyl carrier protein + 3-Oxohexanoyl-[acyl-carrier protein] + CO2 | cytosol | 2.3.1.86 | (lp_1675) or (lp_0588) or (lp_1671) | -
3-oxoacyl-[acyl-carrier-protein] reductase (n-C6:0) | 3-Oxohexanoyl-[acyl-carrier protein] + H+ + Nicotinamide adenine dinucleotide phosphate - reduced <=> Nicotinamide adenine dinucleotide phosphate + (R)-3-Hydroxyhexanoyl-[acyl-carrier protein] | cytosol | 1.1.1.100, 2.3.1.-, 2.3.1.85 | (lp_1674) or (lp_3033) or (lp_0364) or (lp_1668) or (lp_2568) or (lp_2089) | -
3-hydroxyacyl-[acyl-carrier-protein] dehydratase (n-C6:0) | (R)-3-Hydroxyhexanoyl-[acyl-carrier protein] => Trans-Hex-2-enoyl-[acyl-carrier protein] + H2O | cytosol | 2.3.1.-, 2.3.1.85, 2.3.1.86 | lp_1670 | -
Enoyl-[acyl-carrier-protein] reductase (NADH) (n-C6:0) | Nicotinamide adenine dinucleotide - reduced + Trans-Hex-2-enoyl-[acyl-carrier protein] + H+ => Nicotinamide adenine dinucleotide + Hexanoyl-ACP (n-C6:0ACP) | cytosol | 2.3.1.- | (lp_0912) or (lp_1681) | -
Enoyl-[acyl-carrier-protein] reductase (NADPH) (n-C6:0) | Nicotinamide adenine dinucleotide phosphate - reduced + H+ + Trans-Hex-2-enoyl-[acyl-carrier protein] => Nicotinamide adenine dinucleotide phosphate + Hexanoyl-ACP (n-C6:0ACP) | cytosol | 2.3.1.86 | lp_1681 | -
Enoyl-[acyl-carrier-protein] reductase (NADH) (n-C12:1) | Trans-3-cis-5-dodecenoyl-[acyl-carrier protein] + Nicotinamide adenine dinucleotide - reduced + H+ => Nicotinamide adenine dinucleotide + Cis-dodec-5-enoyl-[acyl-carrier protein] (n-C12:1) | cytosol | 1.3.1.9 | (lp_1681) or (lp_0912) | -
Enoyl-[acyl-carrier-protein] reductase (NADPH) (n-C16:1) | H+ + Nicotinamide adenine dinucleotide phosphate - reduced + Trans-3-cis-9-palmitoleoyl-[acyl-carrier protein] => Cis-hexadec-9-enoyl-[acyl-carrier protein] (n-C16:1) + Nicotinamide adenine dinucleotide phosphate | cytosol | 1.3.1.10 | lp_1681 | -
3-Oxo-glutaryl-[ACP] methyl ester dehydratase | 3-Hydroxyglutaryl-[acyl-carrier protein] methyl ester => Enoylglutaryl-[acyl-carrier protein] methyl ester + H2O | cytosol | 4.2.1.59 | lp_1670 | -
Enoylglutaryl-[ACP] methyl ester reductase | Enoylglutaryl-[acyl-carrier protein] methyl ester + Nicotinamide adenine dinucleotide phosphate - reduced + H+ => Nicotinamide adenine dinucleotide phosphate + Glutaryl-[acyl-carrier protein] methyl ester | cytosol | 1.3.1.10 | lp_1681 | -
Acetyl-CoA carboxylase | Acetyl-CoA + ATP C10H12N5O13P3 + Bicarbonate => H+ + Malonyl CoA C24H33N7O19P3S + ADP C10H12N5O10P2 + Phosphate | cytosol | 6.4.1.2 | (lp_1678 and lp_1679 and lp_1676 and lp_1680) or (lp_1678 and lp_1680 and lp_1676 and lp_0591) or (lp_2136 and lp_1680 and lp_1676 and lp_1679) or (lp_2136 and lp_1680 and lp_1676 and lp_0591) or (lp_1679 and lp_1676) or (lp_1679 and lp_0362) or (lp_1676 and lp_0591) or (lp_0362 and lp_0591) or (lp_1678 and lp_0337 and lp_1679 and lp_1676 and lp_1680) or (lp_1678 and lp_1680 and lp_1679 and lp_1676 and lp_0854) or (lp_1678 and lp_1680 and lp_0337 and lp_1676 and lp_0854) or (lp_1678 and lp_0337 and lp_1679 and lp_1676 and lp_0854) or (lp_1678 and lp_0337 and lp_1676 and lp_0854) or (lp_1678 and lp_0337 and lp_1679 and lp_1680 and lp_0854) or (lp_1678 and lp_0337 and lp_1680 and lp_0854) or (lp_1678 and lp_0337 and lp_1679 and lp_0854) or (lp_1678 and lp_0337 and lp_0854) or (lp_1680 and lp_0337 and lp_1679 and lp_1676 and lp_0854) or (lp_1680 and lp_0337 and lp_1676 and lp_0854) or (lp_1679 and lp_0337 and lp_1676 and lp_0854) or (lp_0337 and lp_1676 and lp_0854) or (lp_1680 and lp_0337 and lp_1679 and lp_0854) or (lp_1680 and lp_0337 and lp_0854) or (lp_1679 and lp_0337 and lp_0854) or (lp_0337 and lp_0854) or (lp_1678 and lp_0337 and lp_1676 and lp_1680) or (lp_1678 and lp_0337 and lp_1676 and lp_1679) or (lp_1678 and lp_0337 and lp_1676) or (lp_1678 and lp_0337 and lp_1679 and lp_1680) or (lp_1678 and lp_0337 and lp_1680) or (lp_1678 and lp_0337 and lp_1679) or (lp_1678 and lp_0337) or (lp_1679 and lp_0337 and lp_1676 and lp_1680) or (lp_0337 and lp_1676 and lp_1680) or (lp_0337 and lp_1676 and lp_1679) or (lp_0337 and lp_1676) or (lp_1679 and lp_0337 and lp_1680) or (lp_0337 and lp_1680) or (lp_0337 and lp_1679) or (lp_0337) | -
B-ketoacyl synthetase (Iso-C17:0) | 17 H+ + Isovaleryl-CoA + 12 Nicotinamide adenine dinucleotide phosphate - reduced + 6 Malonyl CoA C24H33N7O19P3S => 5 H2O + 7 Coenzyme A + 6 CO2 + 12 Nicotinamide adenine dinucleotide phosphate + Fatty acid (Iso-C17:0) | cytosol | 2.3.1.41 | (lp_1671 and lp_1675) or (lp_1671 and lp_0588) or (lp_0588 and lp_1675) or (lp_0588) | -
B-ketoacyl synthetase (Anteiso-C17:1) | 16 H+ + 6 Malonyl CoA C24H33N7O19P3S + 11 Nicotinamide adenine dinucleotide phosphate - reduced + 2-Methylbutanoyl-CoA => 11 Nicotinamide adenine dinucleotide phosphate + 5 H2O + 7 Coenzyme A + Fatty acid (Anteiso-C17:1) + 6 CO2 | cytosol | 2.3.1.41 | (lp_1671 and lp_1675) or (lp_1671 and lp_0588) or (lp_0588 and lp_1675) or (lp_0588) | -
B-ketoacyl synthetase (octadecanoate) | 8 Malonyl CoA C24H33N7O19P3S + 16 Nicotinamide adenine dinucleotide phosphate - reduced + Acetyl-CoA + 23 H+ => 16 Nicotinamide adenine dinucleotide phosphate + 8 CO2 + 9 Coenzyme A + Octadecanoate (n-C18:0) + 7 H2O | cytosol | 2.3.1.41 | (lp_1671 and lp_1675) or (lp_1671 and lp_0588) or (lp_0588 and lp_1675) or (lp_0588) | -
Fatty acid  CoA ligase  octadecanoate | Octadecanoate (n-C18:0) + ATP C10H12N5O13P3 + Coenzyme A <=> Diphosphate + Stearoyl-CoA (n-C18:0CoA) + AMP C10H12N5O7P | cytosol | 6.2.1.3 | (lp_0578) or (lp_0581) or (lp_2019) | -
B-ketoacyl synthetase (Anteiso-C17:0) | 12 Nicotinamide adenine dinucleotide phosphate - reduced + 6 Malonyl CoA C24H33N7O19P3S + 17 H+ + 2-Methylbutanoyl-CoA => 5 H2O + 12 Nicotinamide adenine dinucleotide phosphate + 7 Coenzyme A + 6 CO2 + Fatty acid (Anteiso-C17:0) | cytosol | 2.3.1.41 | (lp_1671 and lp_1675) or (lp_1671 and lp_0588) or (lp_0588 and lp_1675) or (lp_0588) | -
Fatty acid synthase  n C140 | Malonyl CoA C24H33N7O19P3S + 2 Nicotinamide adenine dinucleotide phosphate - reduced + 3 H+ + Dodecanoate (n-C12:0) => Coenzyme A + 2 Nicotinamide adenine dinucleotide phosphate + Tetradecanoate (n-C14:0) + CO2 + H2O | cytosol | 2.3.1.85 | (lp_0588) or (lp_1671) | -
B-ketoacyl synthetase (Iso-C17:1) | Isovaleryl-CoA + 11 Nicotinamide adenine dinucleotide phosphate - reduced + 16 H+ + 6 Malonyl CoA C24H33N7O19P3S => 5 H2O + 6 CO2 + 11 Nicotinamide adenine dinucleotide phosphate + Fatty acid (Iso-C17:1) + 7 Coenzyme A | cytosol | 2.3.1.41 | (lp_1671 and lp_1675) or (lp_1671 and lp_0588) or (lp_0588 and lp_1675) or (lp_0588) | -
B-ketoacyl synthetase (palmitate, n-C16:0) | 7 Malonyl CoA C24H33N7O19P3S + 14 Nicotinamide adenine dinucleotide phosphate - reduced + Acetyl-CoA + 20 H+ => 14 Nicotinamide adenine dinucleotide phosphate + 7 CO2 + 8 Coenzyme A + Hexadecanoate (n-C16:0) + 6 H2O | cytosol | 2.3.1.41, 2.3.1.85 | (lp_1671 and lp_1675) or (lp_1671 and lp_0588) or (lp_0588 and lp_1675) or (lp_0588) | -
Fatty acid  CoA ligase  hexadecanoate | Coenzyme A + ATP C10H12N5O13P3 + Hexadecanoate (n-C16:0) <=> Diphosphate + Palmitoyl-CoA (n-C16:0CoA) + AMP C10H12N5O7P | cytosol | 6.2.1.3 | (lp_0578) or (lp_0581) or (lp_2019) | -
B-ketoacyl synthetase (Iso-C16:1) | 6 Malonyl CoA C24H33N7O19P3S + 16 H+ + 11 Nicotinamide adenine dinucleotide phosphate - reduced + Isobutyryl-CoA => 6 CO2 + 5 H2O + 7 Coenzyme A + 11 Nicotinamide adenine dinucleotide phosphate + Fatty acid (Iso-C16:1) | cytosol | 2.3.1.41 | (lp_1671 and lp_1675) or (lp_1671 and lp_0588) or (lp_0588 and lp_1675) or (lp_0588) | -
B-ketoacyl synthetase (Anteiso-C15:0) | 5 Malonyl CoA C24H33N7O19P3S + 10 Nicotinamide adenine dinucleotide phosphate - reduced + 14 H+ + 2-Methylbutanoyl-CoA => 5 CO2 + 4 H2O + 6 Coenzyme A + 10 Nicotinamide adenine dinucleotide phosphate + Fatty acid (Anteiso-C15:0) | cytosol | 2.3.1.41 | (lp_1671 and lp_1675) or (lp_1671 and lp_0588) or (lp_0588 and lp_1675) or (lp_0588) | -
B-ketoacyl synthetase (Iso-C16:0) | 6 Malonyl CoA C24H33N7O19P3S + Isobutyryl-CoA + 12 Nicotinamide adenine dinucleotide phosphate - reduced + 17 H+ => 5 H2O + 12 Nicotinamide adenine dinucleotide phosphate + 6 CO2 + 7 Coenzyme A + Fatty acid (iso-C16:0) | cytosol | 2.3.1.41 | (lp_1671 and lp_1675) or (lp_1671 and lp_0588) or (lp_0588 and lp_1675) or (lp_0588) | -
B-ketoacyl synthetase (Iso-C14:0) | 10 Nicotinamide adenine dinucleotide phosphate - reduced + Isobutyryl-CoA + 5 Malonyl CoA C24H33N7O19P3S + 14 H+ => 6 Coenzyme A + 10 Nicotinamide adenine dinucleotide phosphate + 4 H2O + Fatty acid (Iso-C14:0) + 5 CO2 | cytosol | 2.3.1.41 | (lp_1671 and lp_1675) or (lp_1671 and lp_0588) or (lp_0588 and lp_1675) or (lp_0588) | -
B-ketoacyl synthetase (Iso-C15:0) | Isovaleryl-CoA + 14 H+ + 5 Malonyl CoA C24H33N7O19P3S + 10 Nicotinamide adenine dinucleotide phosphate - reduced => Fatty acid (Iso-C15:0) + 10 Nicotinamide adenine dinucleotide phosphate + 5 CO2 + 6 Coenzyme A + 4 H2O | cytosol | 2.3.1.41 | (lp_1671 and lp_1675) or (lp_1671 and lp_0588) or (lp_0588 and lp_1675) or (lp_0588) | -
B-ketoacyl synthetase (n-C14:0) | Acetyl-CoA + 6 Malonyl CoA C24H33N7O19P3S + 17 H+ + 12 Nicotinamide adenine dinucleotide phosphate - reduced => 5 H2O + 12 Nicotinamide adenine dinucleotide phosphate + 6 CO2 + 7 Coenzyme A + Tetradecanoate (n-C14:0) | cytosol | 2.3.1.41 | (lp_1671 and lp_1675) or (lp_1671 and lp_0588) or (lp_0588 and lp_1675) or (lp_0588) | -
Enoyl-[acyl-carrier-protein] reductase (NADPH) (n-C18:1) | H+ + Trans-3-cis-11-vacceoyl-[acyl-carrier protein] + Nicotinamide adenine dinucleotide phosphate - reduced => Cis-octadec-11-enoyl-[acyl-carrier protein] (n-C18:1) + Nicotinamide adenine dinucleotide phosphate | cytosol | 1.3.1.10 | lp_1681 | -
Enoyl-[acyl-carrier-protein] reductase (NADH) (n-C18:1) | Nicotinamide adenine dinucleotide - reduced + Trans-3-cis-11-vacceoyl-[acyl-carrier protein] + H+ => Nicotinamide adenine dinucleotide + Cis-octadec-11-enoyl-[acyl-carrier protein] (n-C18:1) | cytosol | 1.3.1.9 | (lp_1681) or (lp_0912) | -
3-Oxo-pimeloyl-[ACP] methyl ester dehydratase | 3-Hydroxypimeloyl-[acyl-carrier protein] methyl ester => H2O + Enoylpimeloyl-[acyl-carrier protein] methyl ester | cytosol | 4.2.1.59 | lp_1670 | -
Enoylpimeloyl-[ACP] methyl ester reductase | Enoylpimeloyl-[acyl-carrier protein] methyl ester + Nicotinamide adenine dinucleotide phosphate - reduced + H+ => Pimeloyl-[acyl-carrier protein] methyl ester + Nicotinamide adenine dinucleotide phosphate | cytosol | 1.3.1.10 | lp_1681 | -
Enoyl-[acyl-carrier-protein] reductase (NADH) (n-C16:1) | H+ + Nicotinamide adenine dinucleotide - reduced + Trans-3-cis-9-palmitoleoyl-[acyl-carrier protein] => Nicotinamide adenine dinucleotide + Cis-hexadec-9-enoyl-[acyl-carrier protein] (n-C16:1) | cytosol | 1.3.1.9 | (lp_0912) or (lp_1681) | -
Enoyl-[acyl-carrier-protein] reductase (NADPH) (n-C14:1) | Nicotinamide adenine dinucleotide phosphate - reduced + H+ + Trans-3-cis-7-myristoleoyl-[acyl-carrier protein] => Cis-tetradec-7-enoyl-[acyl-carrier protein] (n-C14:1) + Nicotinamide adenine dinucleotide phosphate | cytosol | 1.3.1.10 | lp_1681 | -
Enoyl-[acyl-carrier-protein] reductase (NADH) (n-C14:1) | H+ + Nicotinamide adenine dinucleotide - reduced + Trans-3-cis-7-myristoleoyl-[acyl-carrier protein] => Nicotinamide adenine dinucleotide + Cis-tetradec-7-enoyl-[acyl-carrier protein] (n-C14:1) | cytosol | 1.3.1.9 | (lp_1681) or (lp_0912) | -
Enoyl-[acyl-carrier-protein] reductase (NADH) (n-C4:0) | Nicotinamide adenine dinucleotide - reduced + H+ + But-2-enoyl-[acyl-carrier protein] => Butyryl-ACP (n-C4:0ACP) + Nicotinamide adenine dinucleotide | cytosol | 2.3.1.- | (lp_1681) or (lp_0912) | -
Enoyl-[acyl-carrier-protein] reductase (NADPH) (n-C4:0) | H+ + Nicotinamide adenine dinucleotide phosphate - reduced + But-2-enoyl-[acyl-carrier protein] => Nicotinamide adenine dinucleotide phosphate + Butyryl-ACP (n-C4:0ACP) | cytosol | 2.3.1.86 | lp_1681 | -
Enoyl-[acyl-carrier-protein] reductase (NADH) (n-C18:0) | Nicotinamide adenine dinucleotide - reduced + Trans-octadec-2-enoyl-[acyl-carrier protein] + H+ => Nicotinamide adenine dinucleotide + Octadecanoyl-ACP (n-C18:0ACP) | cytosol | 1.3.1.9 | (lp_0912) or (lp_1681) | -
Enoyl-[acyl-carrier-protein] reductase (NADPH) (n-C18:0) | Trans-octadec-2-enoyl-[acyl-carrier protein] + Nicotinamide adenine dinucleotide phosphate - reduced + H+ => Nicotinamide adenine dinucleotide phosphate + Octadecanoyl-ACP (n-C18:0ACP) | cytosol | 1.3.1.10 | lp_1681 | -

Genes: lp_1681, lp_0912, lp_1674, lp_3033, lp_0364, lp_1668, lp_2568, lp_2089, lp_0588, lp_1629, lp_1671, lp_1672, lp_1675, lp_0578, lp_0581, lp_2019, lp_1670, lp_1673, lp_1678, lp_1679, lp_1676, lp_1680, lp_0591, lp_2136, lp_0362, lp_0337, lp_0854